BT (cumbof/muODE): L-arginine biosynthesis I (via L-ornithine)
Organism: an organism or community that the file does not name
8 reactions and 8 genes.

- H2O + 2 ATP + L-Glutamine + H2CO3 → 2 H+ + 2 ADP + Phosphate + L-Glutamate + Carbamoylphosphate in the cytosol. hydrogen-carbonate:L-glutamine amido-ligase (ADP-forming, carbamate-phosphorylating) (EC 6.3.5.5), encoded by (CP092641_1_1762 or CP092641_1_3264) and CP092641_1_3263.
- L-Glutamate + Acetyl-CoA → H+ + CoA + N-Acetyl-L-glutamate in the cytosol. Acetyl-CoA:L-glutamate N-acetyltransferase (EC 2.3.1.1), encoded by CP092641_1_1620.
- ATP + N-Acetyl-L-glutamate ⇌ ADP + n-acetylglutamyl-phosphate in the cytosol. ATP:N-acetyl-L-glutamate 5-phosphotransferase (EC 2.7.2.8), encoded by CP092641_1_1278.
- Phosphate + NADP + 2-Acetamido-5-oxopentanoate ⇌ H+ + NADPH + n-acetylglutamyl-phosphate in the cytosol. N-acetyl-L-glutamate-5-semialdehyde:NADP+ 5-oxidoreductase (phosphrylating) (EC 1.2.1.38), encoded by CP092641_1_1653.
- 2-Oxoglutarate + N-Acetylornithine ⇌ L-Glutamate + 2-Acetamido-5-oxopentanoate in the cytosol. N2-Acetyl-L-ornithine:2-oxoglutarate aminotransferase (EC 2.6.1.11), encoded by CP092641_1_1652.
- ATP + L-Aspartate + Citrulline → 2 H+ + AMP + PPi + L-Argininosuccinate in the cytosol. L-Citrulline:L-aspartate ligase (AMP-forming) (EC 6.3.4.5), encoded by CP092641_1_1654.
- L-Argininosuccinate ⇌ Fumarate + L-Arginine in the cytosol. 2-(Nomega-L-arginino)succinate arginine-lyase (fumarate-forming) (EC 4.3.2.1), encoded by CP092641_1_1620.
- 2 ATP + H2CO3 + NH3 → 2 H+ + 2 ADP + Phosphate + Carbamoylphosphate in the cytosol. rxn07456 (EC 6.3.5.5), encoded by (CP092641_1_1762 or CP092641_1_3264) and CP092641_1_3263.